One subsystem of AGORA2 Bacillus subtilis subsp subtilis str NCIB 3610, a genome-scale metabolic model of Bacillus subtilis subsp subtilis str NCIB 3610, version 2.01: 5 reactions and 4 genes.

1. salicylate,NADH:oxygen oxidoreductase, EC 1.14.13.1
   4-Hydroxymethylsalicylate + 2 H+ + NADH + O2 -> 4-Hydroxymethylcatechol + CO2 + H2O + NAD+  (cytosol)
   Genes: BS3610_RS04850
   MetaNetX MNXR74932

2. salicylate,NADH:oxygen oxidoreductase, EC 1.14.13.1
   2 H+ + m-Cresotic acid + NADH + O2 -> 4-Methylcatechol + CO2 + H2O + NAD+  (cytosol)
   Genes: BS3610_RS04850
   MetaNetX MNXR60327

3. Spore photoproduct lyase (EC 4.1.99.-)
   2-Methylnaphthalene + Fumarate -> Naphthyl-2-methyl-succinic acid  (cytosol)
   Genes: BS3610_RS08530
   MetaNetX MNXR74911

4. Acetyl-CoA:acetoacetyl-CoA transferase, alpha subunit (EC 2.8.3.8), EC 2.8.3.-
   Naphthyl-2-methyl-succinic acid + Succinyl-CoA <-> Naphthyl-2-methyl-succinyl-CoA + Succinate  (cytosol)
   Genes: BS3610_RS11640 and BS3610_RS11645
   MetaNetX MNXR74912

5. salicylate,NADH:oxygen oxidoreductase, EC 1.14.13.1
   3-Methylsalicylate + 2 H+ + NADH + O2 -> 3-Methylcatechol + CO2 + H2O + NAD+  (cytosol)
   Genes: BS3610_RS04850
   MetaNetX MNXR60320

Subsystem: Naphthalene degradation